SRR9220722.asm1 (Gibbons-Lab/2021_microbiome_course_data): Cofactor and Prosthetic Group Biosynthesis (part 2 of 2)
Organism: an organism or community that the file does not name
160 reactions and 183 genes.
The model file names no subsystems; reactions are grouped by the subsystem or pathway that their identifiers have in BiGG, VMH, KEGG or MetaCyc, so a group may be only a fragment of its pathway.

- 4-amino-4-deoxychorismate → 4-Aminobenzoate + H+ + Pyruvate in the cytosol. 4-aminobenzoate synthase (EC 4.1.3.38), encoded by k141_166_200 or k141_174_160 or k141_59_191 or k141_63_1 or k141_63_2. Rhea 16201, 16202; KEGG R05553; MetaNetX MNXR95436.
- Adenosyl cobinamide + ATP → Adenosyl cobinamide phosphate + ADP + H+ in the cytosol. Adenosyl cobinamide kinase (EC 2.7.1.156), encoded by k141_166_383 or k141_63_11. KEGG R05221; MetaNetX MNXR95465.
- 5-amino-1-(5-phospho-D-ribosyl)imidazole + H2O + Nicotinamide adenine dinucleotide → 4-Amino-2-methyl-5-phosphomethylpyrimidine + 2 Formate + 3 H+ + Nicotinamide adenine dinucleotide - reduced in the cytosol. 4-amino-2-methyl-5-phosphomethylpyrimidine synthetase, encoded by k141_230_13. MetaNetX MNXR142626.
- 4-Amino-2-methyl-5-phosphomethylpyrimidine + ATP → 2-Methyl-4-amino-5-hydroxymethylpyrimidine diphosphate + ADP in the cytosol. Phosphomethylpyrimidine kinase (EC 2.7.4.7), encoded by k141_222_149. MetaNetX MNXR143305.
- 2-Methyl-4-amino-5-hydroxymethylpyrimidine diphosphate + H2O → 4-Amino-2-methyl-5-phosphomethylpyrimidine + H+ + Phosphate in the cytosol. 2-Methyl-4-amino-5-hydroxymethylpyrimidine diphosphatase, encoded by k141_105_47 or k141_34_12. MetaNetX MNXR142616.
- L-Aspartate + H+ → Beta-Alanine + CO2 in the cytosol. Aspartate 1-decarboxylase (EC 4.1.1.11, 4.1.1.15), encoded by k141_169_294 or k141_4_1. Rhea 19497, 19498; KEGG R00489; MetaNetX MNXR96077.
- Beta-Alanine + ATP + (R)-Pantoate → AMP + H+ + (R)-Pantothenate + Diphosphate in the cytosol. Pantothenate synthase (EC 6.3.2.1), encoded by k141_169_297. Rhea 10912, 10913; KEGG R02473; MetaNetX MNXR102345.
- ATP + (R)-Pantothenate → D-4'-Phosphopantothenate + ADP + H+ in the cytosol. Pantothenate kinase (EC 2.7.1.33), encoded by k141_126_2. Rhea 16373, 16374; KEGG R03018; MetaNetX MNXR103050.
- D-4'-Phosphopantothenate + CTP + L-Cysteine → N-((R)-4-Phosphopantothenoyl)-L-cysteine + CMP + H+ + Diphosphate in the cytosol. Phosphopantothenate-cysteine ligase (EC 6.3.2.5), encoded by k141_127_18. Rhea 19397, 19398; KEGG R04231; MetaNetX MNXR103119.
- N-((R)-4-Phosphopantothenoyl)-L-cysteine + H+ → CO2 + Pantetheine 4'-phosphate in the cytosol. Phosphopantothenoylcysteine decarboxylase (EC 4.1.1.36), encoded by k141_127_18. Rhea 16793, 16794; KEGG R03269; MetaNetX MNXR103098.
- ATP + H+ + Pantetheine 4'-phosphate → Dephospho-CoA + Diphosphate in the cytosol. Pantetheine-phosphate adenylyltransferase (EC 2.7.7.3), encoded by k141_127_23. Rhea 19801, 19802; KEGG R03035; MetaNetX MNXR95892.
- ATP + Dephospho-CoA → ADP + Coenzyme A + H+ in the cytosol. Dephospho-CoA kinase (EC 2.7.1.24), encoded by k141_169_267. Rhea 18245, 18246; KEGG R00130; MetaNetX MNXR97762.
- L-Aspartate + Ubiquinone-8 → H+ + Iminoaspartate + Ubiquinol-8 in the cytosol. L-aspartate oxidase, encoded by k141_1_126. Rhea 28683, 28684; MetaNetX MNXR96091.
- L-Aspartate + Fumarate → H+ + Iminoaspartate + Succinate in the cytosol. L-aspartate oxidase (EC 1.5.99), encoded by k141_1_126. Rhea 30043, 30044; MetaNetX MNXR96093.
- L-Aspartate + O2 → Hydrogen peroxide + H+ + Iminoaspartate in the cytosol. L-aspartate oxidase (EC 1.4.3.16), encoded by k141_1_126. Rhea 25876, 25877; KEGG R00481; MetaNetX MNXR96094.
- S-Adenosyl-L-methionine + Dethiobiotin + Sulfur → Biotin + 5'-Deoxyadenosine + H+ + L-Methionine in the cytosol. Biotin synthase (EC 2.8.1.6), encoded by k141_57_31. MetaNetX MNXR138149.
- Chorismate → 4-Hydroxybenzoate + Pyruvate in the cytosol. Chorismate pyruvate lyase (EC 4.1.3.40), encoded by k141_174_160 or k141_63_1. Rhea 16505, 16506; KEGG R01302; MetaNetX MNXR96711.
- ATP + Cob-I-yrinate-a-c-diamide + H+ ⇌ Adenosyl-cobyrinate-a-c-diamide + Inorganic triphosphate in the cytosol. Cob I yrinate a c diamide adenosyltransferase 1, encoded by k141_29_16. MetaNetX MNXR96816.
- ATP + Cob-I-yrinate-a-c-diamide + H2O → Adenosyl-cobyrinate-a-c-diamide + Phosphate + Diphosphate in the cytosol. Cob I yrinate a c diamide adenosyltransferase 2, encoded by k141_159_50. MetaNetX MNXR96817.
- D-Ribulose 5-phosphate → 3,4-dihydroxy-2-butanone 4-phosphate + Formate in the cytosol. 3,4-Dihydroxy-2-butanone-4-phosphate synthase (EC 4.1.99.12), encoded by k141_128_37 or k141_29_25. KEGG R07281; MetaNetX MNXR97178.
- 4-(1-D-Ribitylamino)-5-aminouracil + 3,4-dihydroxy-2-butanone 4-phosphate → 6,7-Dimethyl-8-(1-D-ribityl)lumazine + 2 H2O + Phosphate in the cytosol. Riboflavin synthase (EC 2.5.1.78, 2.5.1.9), encoded by k141_105_79 or k141_166_53 or (k141_105_79 and k141_166_53). KEGG R04457; MetaNetX MNXR97501.
- 2 6,7-Dimethyl-8-(1-D-ribityl)lumazine → 4-(1-D-Ribitylamino)-5-aminouracil + Riboflavin C17H20N4O6 in the cytosol. Riboflavin synthase (EC 2.5.1.9), encoded by k141_105_79 or k141_166_53 or (k141_105_79 and k141_166_53). Rhea 20772, 20773; KEGG R00066; MetaNetX MNXR103430.
- H+ + Nicotinamide adenine dinucleotide phosphate - reduced + Riboflavin C17H20N4O6 → Nicotinamide adenine dinucleotide phosphate + Reduced riboflavin in the cytosol. Flavin reductase (EC 1.5.1.30, 1.5.1.41), encoded by k141_187_7 or (k141_96_234 and k141_96_235). Rhea 19377, 19378; KEGG R05707; MetaNetX MNXR99601.
- H+ + Nicotinamide adenine dinucleotide - reduced + Riboflavin C17H20N4O6 → Nicotinamide adenine dinucleotide + Reduced riboflavin in the cytosol. Flavin reductase (NAD) (EC 1.5.1.36, 1.5.1.41), encoded by k141_105_194 or k141_187_7. Rhea 31455, 31456; KEGG R09750; MetaNetX MNXR99602.
- ATP + Riboflavin C17H20N4O6 → ADP + FMN C17H19N4O9P + H+ in the cytosol. Riboflavin kinase (EC 2.7.1.26), encoded by k141_169_191. Rhea 14357, 14358; KEGG R00549; MetaNetX MNXR103429.
- ATP + FMN C17H19N4O9P + H+ → Flavin adenine dinucleotide oxidized + Diphosphate in the cytosol. FMN adenylyltransferase (EC 2.7.7.2), encoded by k141_169_191. Rhea 17237, 17238; KEGG R00161; MetaNetX MNXR95501.
- FMN C17H19N4O9P + H+ + Nicotinamide adenine dinucleotide - reduced → Reduced FMN + Nicotinamide adenine dinucleotide in the cytosol. FMN reductase (EC 1.5.1.-, 1.5.1.36, 1.5.1.39, 1.5.1.41, 1.5.1.42), encoded by k141_105_194 or k141_172_91 or k141_177_123 or k141_187_7. Rhea 21620, 21621; KEGG R05705; MetaNetX MNXR99607.
- FMN C17H19N4O9P + H+ + Nicotinamide adenine dinucleotide phosphate - reduced → Reduced FMN + Nicotinamide adenine dinucleotide phosphate in the cytosol. FMN reductase (EC 1.5.1.-, 1.5.1.38, 1.5.1.39), encoded by k141_177_123 or k141_187_7 or (k141_96_234 and k141_96_235). Rhea 21624, 21625; KEGG R05706; MetaNetX MNXR99597.
- 2,3-dihydroxybenzoylserine + H2O → 2,3-Dihydroxybenzoate + L-Serine in the cytosol. 2,3-dihydroxybenzoylserine hydrolase, no gene assigned. MetaNetX MNXR97370.
- 2,3-Dihydro-2,3-dihydroxybenzoate + Nicotinamide adenine dinucleotide ⇌ 2,3-Dihydroxybenzoate + H+ + Nicotinamide adenine dinucleotide - reduced in the cytosol. 2,3-dihydro-2,3-dihydroxybenzoate dehydrogenase (EC 1.3.1.28), encoded by k141_160_3 or k141_57_193. Rhea 23824, 23825; KEGG R01505; MetaNetX MNXR97368.
- 2,3-Dihydroxybenzoate + ATP + H+ → (2,3-Dihydroxybenzoyl)adenylate + Diphosphate in the cytosol. 2,3-dihydroxybenzoate adenylate synthase (EC 2.7.7.58), encoded by k141_57_195. Rhea 20229, 20230; KEGG R01504; MetaNetX MNXR97369.
- 3 (2,3-Dihydroxybenzoyl)adenylate + 3 L-seryl-AMP → 6 AMP + Enterochelin + 10 H+ in the cytosol. Enterochelin synthase, encoded by k141_57_207. Rhea 28566, 28567; MetaNetX MNXR97933.
- ATP + H+ + L-Serine ⇌ Diphosphate + L-seryl-AMP in the cytosol. (L-seryl)adenylate synthase, encoded by k141_57_203. Rhea 28570, 28571; MetaNetX MNXR104332.
- Dihydromonapterin + H+ + Nicotinamide adenine dinucleotide phosphate - reduced → Nicotinamide adenine dinucleotide phosphate + Tetrahydromonapterin in the cytosol. Dihydromonapterin reductase, encoded by k141_19_6. MetaNetX MNXR97405.
- 2 S-Adenosyl-L-methionine + Dethiobiotin + Sulfur → Biotin + 2 5'-Deoxyadenosine + 2 L-Methionine in the cytosol. DTBTST, encoded by k141_57_31.
- ATP + 1-deoxy-D-xylulose → ADP + 1-deoxy-D-xylulose 5-phosphate + H+ in the cytosol. 1-Deoxy-D-xylulose kinase (EC 2.7.1), encoded by k141_158_19. Rhea 27990, 27991; MetaNetX MNXR97832.
- D-Erythrose 4-phosphate + H2O + Nicotinamide adenine dinucleotide ⇌ 4-Phospho-D-erythronate + 2 H+ + Nicotinamide adenine dinucleotide - reduced in the cytosol. Erythrose 4-phosphate dehydrogenase (EC 1.2.1.72), encoded by k141_166_167 or k141_96_56. Rhea 12056, 12057; KEGG R01825; MetaNetX MNXR97842.
- 4-Phospho-D-erythronate + Nicotinamide adenine dinucleotide ⇌ H+ + Nicotinamide adenine dinucleotide - reduced + 2-Oxo-3-hydroxy-4-phosphobutanoate in the cytosol. Erythronate 4-phosphate (4per) dehydrogenase (EC 1.1.1.290), encoded by k141_159_155 or k141_96_74. Rhea 18829, 18830; KEGG R04210; MetaNetX MNXR102495.
- Flavin adenine dinucleotide oxidized + H+ + Nicotinamide adenine dinucleotide - reduced → Flavin adenine dinucleotide reduced + Nicotinamide adenine dinucleotide in the cytosol. FAD reductase (EC 1.5.1.36, 1.5.1.37, 1.5.1.45), encoded by k141_187_7. Rhea 30147, 30148; KEGG R09748; MetaNetX MNXR99215.
- Flavin adenine dinucleotide oxidized + H+ + Nicotinamide adenine dinucleotide phosphate - reduced → Flavin adenine dinucleotide reduced + Nicotinamide adenine dinucleotide phosphate in the cytosol. FAD reductase (EC 1.5.1.30, 1.5.1.45), encoded by k141_96_234 and k141_96_235. Rhea 30151, 30152; KEGG R09520; MetaNetX MNXR99216.
- ATP + GDP → AMP + H+ + Guanosine 3',5'-bis(diphosphate) in the cytosol. GDP diphosphokinase (EC 2.7.6.5), encoded by k141_127_7 or k141_96_214. Rhea 28098, 28099; MetaNetX MNXR100088.
- H2O + Guanosine 3',5'-bis(diphosphate) → GDP + Diphosphate in the cytosol. Guanosine-3',5'-bis(diphosphate) 3'-diphosphatase (EC 3.1.7.2), encoded by k141_127_7 or k141_96_215. Rhea 14253, 14254; KEGG R00336; MetaNetX MNXR103109.
- Reduced glutathione + H2O → Cys Gly + L-Glutamate in the periplasm. Glutathione hydralase (periplasmic) (EC 3.4.19.13), encoded by k141_59_107. Rhea 28807, 28808; KEGG R00494; MetaNetX MNXR100136.
- GTP + H2O → 2-Amino-4-hydroxy-6-(erythro-1,2,3-trihydroxypropyl)dihydropteridine triphosphate + Formate + H+ in the cytosol. GTP cyclohydrolase I (EC 3.5.4.16), encoded by k141_169_305 or k141_222_97. Rhea 17473, 17474; KEGG R00424; MetaNetX MNXR100453.
- 2-Amino-4-hydroxy-6-(erythro-1,2,3-trihydroxypropyl)dihydropteridine triphosphate + H2O → Dihydroneopterin monophosphate + H+ + Diphosphate in the cytosol. Dihydroneopterin triphosphate pyrophosphatase (EC 3.6.1.67), encoded by k141_105_11 or k141_166_148 or k141_166_256 or k141_169_264 or k141_187_27 or k141_96_171. Rhea 25302, 25303; KEGG R04638; MetaNetX MNXR97680.
- Dihydroneopterin monophosphate + H2O → Dihydroneopterin + Phosphate in the cytosol. Dihydroneopterin monophosphate dephosphorylase (EC 3.6.1.-), encoded by k141_105_11 or k141_105_111 or k141_166_256 or k141_187_27 or k141_59_28 or k141_96_171. Rhea 25306, 25307; KEGG R04621; MetaNetX MNXR126238.
- Dihydroneopterin ⇌ 6-hydroxymethyl dihydropterin + Glycolaldehyde in the cytosol. Dihydroneopterin aldolase reversible (EC 4.1.2.25), encoded by k141_128_48 or k141_172_117. Rhea 10540, 10541; KEGG R03504; MetaNetX MNXR125603.
- 6-hydroxymethyl dihydropterin + ATP → 6-hydroxymethyl-dihydropterin pyrophosphate + AMP + H+ in the cytosol. 6-hydroxymethyl-dihydropterin pyrophosphokinase (EC 2.7.6.3), encoded by k141_128_160 or k141_169_305. Rhea 11412, 11413; KEGG R03503; MetaNetX MNXR100694.
- GTP + 3 H2O → 2,5-Diamino-6-(ribosylamino)-4-(3H)-pyrimidinone 5'-phosphate + Formate + 2 H+ + Diphosphate in the cytosol. GTP cyclohydrolase II (25drapp) (EC 3.5.4.25), encoded by k141_128_37 or k141_29_25. Rhea 23704, 23705; KEGG R00425; MetaNetX MNXR100455.
- 2,5-Diamino-6-(ribosylamino)-4-(3H)-pyrimidinone 5'-phosphate + H2O + H+ → 5-Amino-6-(5'-phosphoribosylamino)uracil + Ammonium in the cytosol. Diaminohydroxyphosphoribosylaminopryrimidine deaminase (25drapp) (EC 3.5.4.26), encoded by k141_105_80. Rhea 21868, 21869; KEGG R03459; MetaNetX MNXR97435.
- 5-Amino-6-(5'-phosphoribosylamino)uracil + H+ + Nicotinamide adenine dinucleotide phosphate - reduced → 5-Amino-6-(5'-phosphoribitylamino)uracil + Nicotinamide adenine dinucleotide phosphate in the cytosol. 5-amino-6-(5-phosphoribosylamino)uracil reductase (EC 1.1.1.193), encoded by k141_105_80. Rhea 17845, 17846; KEGG R03458; MetaNetX MNXR95898.
- 5-Amino-6-(5'-phosphoribitylamino)uracil + H2O → 4-(1-D-Ribitylamino)-5-aminouracil + Phosphate in the cytosol. Pyrimidine phosphatase (EC 3.1.3.-, 3.1.3.104), encoded by k141_105_79 or k141_174_189 or k141_187_38 or k141_229_45. Rhea 25197, 25198; KEGG R07280; MetaNetX MNXR96145.
- ATP + GTP → AMP + Guanosine 3'-diphosphate 5'-triphosphate + H+ in the cytosol. GTP diphosphokinase (EC 2.7.6.5), encoded by k141_127_7 or k141_96_214. Rhea 22088, 22089; KEGG R00429; MetaNetX MNXR100457.
- Guanosine 3'-diphosphate 5'-triphosphate + H2O → GTP + Diphosphate in the cytosol. Guanosine 3'-diphosphate 5'-triphosphate 3'-diphosphatase (EC 3.1.7.2), encoded by k141_127_7 or k141_96_215. Rhea 33055, 33056; MetaNetX MNXR100094.
- Guanosine 3'-diphosphate 5'-triphosphate + H2O → H+ + Phosphate + Guanosine 3',5'-bis(diphosphate) in the cytosol. Guanosine-5'-triphosphate,3'-diphosphate diphosphatase (EC 3.6.1.11, 3.6.1.40), encoded by k141_159_6 or k141_187_67. Rhea 13073, 13074; KEGG R03409; MetaNetX MNXR100099.
- 4-Methyl-5-(2-hydroxyethyl)-thiazole + ATP → 4-Methyl-5-(2-phosphoethyl)-thiazole + ADP + H+ in the cytosol. Hydroxyethylthiazole kinase (EC 2.7.1.50), encoded by k141_105_69 or k141_222_148. Rhea 24212, 24213; KEGG R04448; MetaNetX MNXR100611.
- 4-Amino-5-hydroxymethyl-2-methylpyrimidine + ATP → 4-Amino-2-methyl-5-phosphomethylpyrimidine + ADP + H+ in the cytosol. Hydroxymethylpyrimidine kinase (ATP) (EC 2.7.1.49), encoded by k141_159_81 or k141_159_86 or k141_166_26 or k141_222_149. MetaNetX MNXR143164.
- Chorismate ⇌ Isochorismate in the cytosol. Isochorismate synthase (EC 5.4.4.2), encoded by k141_159_207 or k141_57_196. Rhea 18985, 18986; KEGG R01717; MetaNetX MNXR100784.
- H2O + Isochorismate → 2,3-Dihydro-2,3-dihydroxybenzoate + Pyruvate in the cytosol. Isochorismatase (EC 3.3.2.1), encoded by k141_57_194. Rhea 11112, 11113; KEGG R03037; MetaNetX MNXR100785.
- ATP + Lipoate + H+ → Lipoyl-AMP + Diphosphate in the cytosol. Lipoate-ATP adenylate transferase (EC 2.7.7.63, 6.3.1.20), encoded by k141_169_147. Rhea 12913, 12914; KEGG R07770; MetaNetX MNXR101081.
- Lipoyl-AMP → AMP + Lipoate (protein bound) in the cytosol. Lipoyl-adenylate protein ligase, encoded by k141_169_147. MetaNetX MNXR101080.
- ATP + L-Threonine → ADP + H+ + L-Threonine O-3-phosphate in the cytosol. L threonine kinase (EC 2.7.1.177), encoded by k141_169_149. Rhea 33707, 33708; KEGG R06531; MetaNetX MNXR101251.
- H+ + L-Threonine O-3-phosphate → D-1-Aminopropan-2-ol O-phosphate + CO2 in the cytosol. L threonine phosphate decarboxylase (EC 4.1.1.81), encoded by k141_106_20. Rhea 11492, 11493; KEGG R06530; MetaNetX MNXR104843.
- 3-Methyl-2-oxobutanoate + H2O + 5,10-Methylenetetrahydrofolate → 2-Dehydropantoate + 5,6,7,8-Tetrahydrofolate in the cytosol. 3-methyl-2-oxobutanoate hydroxymethyltransferase (EC 2.1.2.11), encoded by k141_169_298. Rhea 11824, 11825; KEGG R01226; MetaNetX MNXR101702.
- 2-Dehydropantoate + H+ + Nicotinamide adenine dinucleotide phosphate - reduced → Nicotinamide adenine dinucleotide phosphate + (R)-Pantoate in the cytosol. 2-dehydropantoate 2-reductase (EC 1.1.1.169), encoded by k141_105_68 or k141_187_70. Rhea 16233, 16234; KEGG R02472; MetaNetX MNXR97779.
- H2O + Nicotinamide adenine dinucleotide → AMP + 2 H+ + NMN in the cytosol. NAD diphosphatase (EC 3.6.1.22, 3.6.1.9), encoded by k141_159_88 or k141_230_11. Rhea 11800, 11801; KEGG R00103; MetaNetX MNXR101861.
- ATP + H+ + NMN → Nicotinamide adenine dinucleotide + Diphosphate in the cytosol. Nicotinamide-nucleotide adenylyltransferase (EC 2.7.7.1, 2.7.7.18), encoded by k141_169_151 or k141_57_151. Rhea 21360, 21361; KEGG R00137; MetaNetX MNXR95841.
- H2O + NMN → Ammonium + Nicotinate D-ribonucleotide in the cytosol. Nicotinamide-nucleotide amidase (EC 3.5.1.42), encoded by k141_96_300. Rhea 12400, 12401; KEGG R02322; MetaNetX MNXR101969.
- H2O + NMN → H+ + Nicotinamide + Alpha-D-Ribose 5-phosphate in the cytosol. NMN nucleosidase (EC 3.2.2.14), encoded by k141_57_139. MetaNetX MNXR101971.
- H2O + Nicotinamide → Nicotinate + Ammonium in the cytosol. Nicotinamidase (EC 3.5.1.19), encoded by k141_166_156 or k141_177_65. Rhea 14545, 14546; KEGG R01268; MetaNetX MNXR101977.
- ATP + H2O + Nicotinate + 5-Phospho-alpha-D-ribose 1-diphosphate → ADP + Nicotinate D-ribonucleotide + Phosphate + Diphosphate in the cytosol. Nicotinic acid mononucleotide pyrophosphorylase (EC 6.3.4.21), encoded by k141_229_133. Rhea 36163, 36164; KEGG R01724; MetaNetX MNXR101909.
- ATP + Nicotinamide adenine dinucleotide → ADP + H+ + Nicotinamide adenine dinucleotide phosphate in the cytosol. NAD kinase (EC 2.7.1.23), encoded by k141_169_21. Rhea 18629, 18630; KEGG R00104; MetaNetX MNXR101882.
- ATP + Deamino-NAD+ + Ammonium → AMP + H+ + Nicotinamide adenine dinucleotide + Diphosphate in the cytosol. NAD synthase (nh3) (EC 6.3.1.5, 6.3.5.1), encoded by k141_166_129. Rhea 21188, 21189; KEGG R00189; MetaNetX MNXR101897.
- H2O + NMN → Phosphate + N Ribosylnicotinamide in the extracellular space. Nmn hydrolysis (EC 3.1.3.-, 3.1.3.5), encoded by k141_96_233. Rhea 30815, 30816; KEGG R02323; MetaNetX MNXR101970.
- ATP + Pyridoxamine → ADP + H+ + Pyridoxamine 5'-phosphate in the cytosol. Pyridoxamine kinase (EC 2.7.1.35), encoded by k141_159_81 or k141_166_26. Rhea 25104, 25105; KEGG R02493; MetaNetX MNXR103357.
- ATP + N Ribosylnicotinamide → ADP + H+ + NMN in the cytosol. Ribosylnicotinamide kinase (EC 2.7.1.22), encoded by k141_169_151. Rhea 14017, 14018; KEGG R02324; MetaNetX MNXR104069.
- ATP + Thiamin → ADP + H+ + Thiamin monophosphate in the cytosol. Thiamine kinase (EC 2.7.1.89), encoded by k141_63_11. MetaNetX MNXR138875.
- S-Adenosyl-L-methionine + Nicotinamide adenine dinucleotide phosphate - reduced + L-Tyrosine → P-Cresol + 5'-Deoxyadenosine + Dehydroglycine + H+ + L-Methionine + Nicotinamide adenine dinucleotide phosphate in the cytosol. Tyrosine lyase (EC 4.1.99.19), encoded by k141_230_17. Rhea 26361, 26362; MetaNetX MNXR104993.
- Flavin adenine dinucleotide reduced + 2 Iron (Fe3+) → Flavin adenine dinucleotide oxidized + 2 Fe2+ + 2 H+ in the cytosol. Fe(III) reduction, encoded by k141_187_7. Rhea 30155, 30156; MetaNetX MNXR99524.
- [3Fe-4S] damaged iron-sulfur cluster + Fe2+ → [4Fe-4S] iron-sulfur cluster in the cytosol. Iron-sulfur cluster repair, encoded by k141_47_59. MetaNetX MNXR99587.
- 2 [4Fe-4S] iron-sulfur cluster + 2 H+ + 2 Nitric oxide → 2 [3Fe-4S] damaged iron-sulfur cluster + 2 Iron (Fe3+) + H2O + Nitrous oxide in the cytosol. Iron-sulfur cluster damage (nitrous oxide, spontaneous), spontaneous (no gene). MetaNetX MNXR99586.